Starch and sucrose metabolism in Salmonella enterica subsp enterica serovar Paratyphi C strain
Subsystem of AGORA2 Salmonella enterica subsp enterica serovar Paratyphi C strain, a genome-scale metabolic model of Salmonella enterica subsp enterica serovar Paratyphi C strain, version 2.01. It holds 22 reactions and 24 genes.

- Maltose + maltotriose → D-glucose + Maltotetraose in the cytosol. Amylomaltase (maltotriose) (EC 2.4.1.25), encoded by SPC_RS17810.
- H2O + alpha-Methyl-D-glucoside ⇌ D-glucose + methanol in the cytosol. beta-glucosidase (methyl-alpha-D-glucoside) (EC 3.2.1.21), encoded by SPC_RS19130 or WP_000871550.1.
- H2O + beta-Methylglucoside ⇌ D-glucose + methanol in the cytosol. beta-glucosidase (EC 3.2.1.21), encoded by SPC_RS19130 or WP_000871550.1.
- 2 Sucrose ⇌ 1F-beta-D-Fructosylsucrose + D-glucose in the cytosol. Sucrose:sucrose 1F-beta-D-fructosyltransferase, encoded by SPC_RS04980 or WP_000191404.1.
- Maltose + Maltotetraose → D-glucose + maltopentaose in the cytosol. Amylomaltase (maltotetraose) (EC 2.4.1.25), encoded by SPC_RS17810.
- Maltose + maltopentaose → D-glucose + Maltohexaose in the cytosol. Amylomaltase (maltopentaose) (EC 2.4.1.25), encoded by SPC_RS17810.
- Maltose + Maltohexaose → D-glucose + maltoheptaose in the cytosol. Amylomaltase (maltohexaose) (EC 2.4.1.25), encoded by SPC_RS17810.
- maltoheptaose + phosphate ⇌ D-Glucose 1-phosphate + Maltohexaose in the cytosol. Maltodextrin phosphorylase (maltoheptaose) (EC 2.4.1.1), encoded by SPC_RS17815 or WP_000082265.1.
- 3-Phospho-D-glyceroyl phosphate + D-Glucose 1-phosphate ⇌ 3-Phospho-D-glycerate + Alpha-D-Glucose 1,6-bisphosphate in the cytosol. 3 phospho D glyceroyl phosphate alpha D glucose 1 phosphate 6 phosphotransferase, encoded by SPC_RS20760.
- maltopentaose + phosphate ⇌ D-Glucose 1-phosphate + Maltotetraose in the cytosol. Maltodextrin phosphorylase (maltopentaose) (EC 2.4.1.1), encoded by WP_000082265.1 or SPC_RS17815.
- Maltohexaose + phosphate ⇌ D-Glucose 1-phosphate + maltopentaose in the cytosol. Maltodextrin phosphorylase (maltohexaose) (EC 2.4.1.1), encoded by WP_000082265.1 or SPC_RS17815.
- cellobiose + H2O → 2 D-glucose in the cytosol. 1,4-beta-D-Glucan glucohydrolase (EC 3.2.1.21), encoded by SPC_RS19130 or WP_000871550.1.
- ATP + cellobiose → 6-Phospho-beta-D-glucosyl-(1,4)-D-glucose + ADP + H+ in the cytosol. beta-glucoside kinase, cellobiose kinase, encoded by WP_001257334.1 or SPC_RS12640.
- ADP alpha-D-glucoside(2-) → ADP + Glycogen + H+ in the cytosol. glycogen synthase (ADPGlc) (EC 2.4.1.21), encoded by SPC_RS17910.
- Glycogen + phosphate → D-Glucose 1-phosphate in the cytosol. glycogen phosphorylase, encoded by (SPC_RS17815 or WP_000082265.1) or (SPC_RS17905 or WP_000993424.1).
- H2O + Maltose → 2 D-glucose in the cytosol. Alpha-Glucosidase (EC 3.2.1.20), encoded by WP_001087034.1 or SPC_RS02045.
- H2O + Maltose 6-phosphate → D-Glucose 6-phosphate + D-glucose in the cytosol. maltose-6-phosphate hydrolase (EC 3.2.1.122), no gene assigned.
- D-Glucose 6-phosphate + UDPglucose → H+ + alpha,alpha-Trehalose 6-phosphate + UDP in the cytosol. alpha,alpha-trehalose-phosphate synthase (UDP-forming) (EC 2.4.1.15), encoded by SPC_RS08915.
- H2O + alpha,alpha-Trehalose 6-phosphate → phosphate + Trehalose in the cytosol. trehalose-phosphatase (EC 3.1.3.12), encoded by SPC_RS08910.
- H2O + Trehalose → 2 D-glucose in the cytosol. Alpha, Alpha-Trehalase (EC 3.2.1.28), encoded by (SPC_RS09635 or WP_000612812.1 or WP_000934257.1) or SPC_RS18270.
- Acetyl-CoA + Maltose ⇌ Acetyl-maltose + CoA in the cytosol. maltose O-acetyltransferase (EC 2.3.1.79), encoded by SPC_RS02395 or WP_001278793.1.
- H2O + UDPglucose → D-Glucose 1-phosphate + 2 H+ + UMP in the cytosol. UDPglucose Pyrophosphohydrolase (EC 3.6.1.45, 3.6.1.8, 3.6.1.9), encoded by SPC_RS02505.

Genes: SPC_RS17810, SPC_RS19130, WP_000871550.1, WP_001257334.1, SPC_RS12640, SPC_RS20760, SPC_RS17815, WP_000082265.1, SPC_RS17905, WP_000993424.1, SPC_RS17910, WP_001087034.1, SPC_RS02045, SPC_RS02395, WP_001278793.1, SPC_RS04980, WP_000191404.1, SPC_RS08910, SPC_RS08915, SPC_RS09635, WP_000612812.1, WP_000934257.1, SPC_RS18270, SPC_RS02505